AGORA2 Escherichia coli SEPT362: Folate metabolism
Organism: Escherichia coli SEPT362
24 reactions and 21 genes.

1. 4-amino-4-deoxychorismate synthase, EC 2.6.1.85
   chorismate + L-glutamine => 4-amino-4-deoxychorismate + L-glutamate  (cytosol)
   Genes: 1196033.3.1920_22.peg or 1196033.3.3564_21.peg

2. 4-aminobenzoate synthase, EC 4.1.3.38
   4-amino-4-deoxychorismate => 4-Aminobenzoate + proton + Pyruvate  (cytosol)
   Genes: 1196033.3.1289.peg

3. dihydropteroate synthase, EC 2.5.1.15
   2-Amino-4-hydroxy-6-hydroxymethyl-7,8-dihydropteridine + 4-Aminobenzoate => Dihydropteroate + Water  (cytosol)
   Genes: A364_RS08755

4. dihydrofolate synthase, EC 6.3.2.12
   ATP + Dihydropteroate + L-glutamate => ADP + 7,8-Dihydrofolate + proton + hydrogenphosphate  (cytosol)
   Genes: 1196033.3.2453_11_19.peg

5. dihydrofolate reductase, EC 1.5.1.3
   7,8-Dihydrofolate + Nicotinamide adenine dinucleotide phosphate <=> Folate + Nicotinamide adenine dinucleotide phosphate - reduced  (cytosol)
   Genes: A364_RS16745 or (A364_RS23965 or A364_RS00245)

6. Dihydrofolate Reductase, EC 1.5.1.3
   7,8-Dihydrofolate + proton + Nicotinamide adenine dinucleotide phosphate - reduced <=> Nicotinamide adenine dinucleotide phosphate + 5,6,7,8-Tetrahydrofolate  (cytosol)
   Genes: 1196033.3.183_12.peg or 1196033.3.5202_12.peg

7. TetrahydrofolateL-glutamate gamma-ligase (ADP-forming), EC 6.3.2.17
   ATP + L-glutamate + 5,6,7,8-Tetrahydrofolate => ADP + proton + hydrogenphosphate + Tetrahydrofolyl-[Glu](2)  (cytosol)
   Genes: 1196033.3.2453_11_19.peg

8. dihydropteroate synthase, EC 2.5.1.15
   2-Amino-4-hydroxy-6-hydroxymethyl-7,8-dihydropteridine diphosphate + 4-Aminobenzoate => Dihydropteroate + Diphosphate  (cytosol)
   Genes: 1196033.3.3391.peg

9. Folylpolyglutamate Synthetase (10Fthf), EC 6.3.2.17
   10-Formyltetrahydrofolate + ATP + 4 L-glutamate => 10-formyltetrahydrofolate-[Glu](5) + ADP + 3 Water + proton + hydrogenphosphate  (cytosol)
   Genes: A364_RS13220 and A364_RS13220

10. alkaline phosphatase (Dihydroneopterin), EC 3.1.3.1
   7,8-dihydroneopterin 3-triphosphate(4-) + 3 Water => Dihydroneopterin + 2 proton + 3 hydrogenphosphate  (cytosol)
   Genes: A364_RS22400

11. dihydroneopterin aldolase, EC 4.1.2.25
   Dihydroneopterin => 2-Amino-4-hydroxy-6-hydroxymethyl-7,8-dihydropteridine + glycolaldehyde  (cytosol)
   Genes: 1196033.3.3266_7.peg

12. 2-amino-4-hydroxy-6-hydroxymethyldihydropteridine diphosphokinase, EC 2.7.6.3
   2-Amino-4-hydroxy-6-hydroxymethyl-7,8-dihydropteridine + ATP => 2-Amino-4-hydroxy-6-hydroxymethyl-7,8-dihydropteridine diphosphate + AMP + proton  (cytosol)
   Genes: 1196033.3.279.peg

13. Meso-diaminopimelate D-dehydrogenase, EC 1.4.1.16
   meso-2,6-Diaminoheptanedioate + Water + Nicotinamide adenine dinucleotide phosphate <=> proton + L-2-Amino-6-oxopimelate + Nicotinamide adenine dinucleotide phosphate - reduced + Ammonium  (cytosol)
   Genes: 1196033.3.2953.peg

14. Dihydroneopterin triphosphate pyrophosphatase, EC 3.6.1.-
   7,8-dihydroneopterin 3-triphosphate(4-) + Water => Dihydroneopterin monophosphate + proton + Diphosphate  (cytosol)

15. Dihydroneopterin monophosphate dephosphorylase, EC 3.6.1.-
   Dihydroneopterin monophosphate + Water => Dihydroneopterin + hydrogenphosphate  (cytosol)

16. 5-Formethyltetrahydrofolate Cyclo-Ligase, EC 6.3.3.2
   5-formyltetrahydrofolate(2-) + ATP => ADP + 5,10-Methenyltetrahydrofolate + hydrogenphosphate  (cytosol)
   Genes: A364_RS10545

17. Methenyltetrahydrofolate Cyclohydrolase, EC 3.5.4.9
   Water + 5,10-Methenyltetrahydrofolate <=> 10-Formyltetrahydrofolate + proton  (cytosol)
   Genes: A364_RS21675 and A364_RS21675

18. formyltetrahydrofolate deformylase, EC 3.5.1.10
   10-Formyltetrahydrofolate + Water => Formate + proton + 5,6,7,8-Tetrahydrofolate  (cytosol)
   Genes: A364_RS18205

19. Methylenetetrahydrofolate Dehydrogenase (NADP), EC 1.5.1.5
   5,10-Methylenetetrahydrofolate + Nicotinamide adenine dinucleotide phosphate <=> 5,10-Methenyltetrahydrofolate + Nicotinamide adenine dinucleotide phosphate - reduced  (cytosol)
   Genes: A364_RS21675 and A364_RS21675

20. methylenetetrahydrofolate reductase NADPH2, EC 1.5.1.20
   5-Methyltetrahydrofolate + Nicotinamide adenine dinucleotide phosphate <=> 2 proton + 5,10-Methylenetetrahydrofolate + Nicotinamide adenine dinucleotide phosphate - reduced  (cytosol)
   Genes: A364_RS04740

21. GTP 7, 8-8, 9-Dihydrolase, EC 3.5.4.16
   GTP + Water => Formamidopyrimidine nucleoside triphosphate  (cytosol)
   Genes: A364_RS13995

22. Formamidopyrimidine Nucleoside Triphosphate 7, 8-8, 9-Dihydrolase, EC 3.5.4.16
   Formamidopyrimidine nucleoside triphosphate + Water => 2,5-Diaminopyrimidine nucleoside triphosphate + Formate + proton  (cytosol)
   Genes: A364_RS13995

23. GTP 7, 8-8, 9-Dihydrolase, EC 3.5.4.16
   2,5-Diaminopyrimidine nucleoside triphosphate => 2,5-Diamino-6-(5-triphosphoryl-3,4-trihydroxy-2-oxopentyl)- amino-4-oxopyrimidine  (cytosol)
   Genes: A364_RS13995

24. 2-Amino-4-Hydroxy-6- (Erythro-1, 2, 3-Trihydroxypropyl) Dihydropteridine Triphosphate 7, 8-8, 9-Dihydrolase, EC 3.5.4.16
   7,8-dihydroneopterin 3-triphosphate(4-) + Water => 2,5-Diamino-6-(5-triphosphoryl-3,4-trihydroxy-2-oxopentyl)- amino-4-oxopyrimidine  (cytosol)
   Genes: A364_RS13995